Path2Models BMID000000142787: Lysine biosynthesis
Organism: Listeria monocytogenes serotype 4a (strain L99)
17 reactions and 18 genes.
The model assigns no subsystems; reactions are grouped by the KEGG pathway of their KEGG reaction, so a group may be only a fragment of its pathway. Arrows are two-way because the pipeline did not curate directions.

1. ATP:L-aspartate 4-phosphotransferase (MNXR861_i), EC 2.7.2.4
   ATP + L-aspartate(1-) ⇌ 4-phosphonato-L-aspartic acid(2-) + ADP  (intracellular)
   Genes: lmo4a_1215 or lmo4a_1494 or lmo4a_2377
   KEGG R00480

2. L-Aspartate-4-semialdehyde:NADP+ oxidoreductase (phosphorylating) (MNXR832_i), EC 1.2.1.11
   H(+) + 4-phosphonato-L-aspartic acid(2-) + NADPH ⇌ L-aspartate 4-semialdehyde + NADP(+) + phosphate  (intracellular)
   Genes: lmo4a_1495
   KEGG R02291

3. L-Homoserine:NAD+ oxidoreductase (MNXR3044_i), EC 1.1.1.3
   H(+) + NADH(2-) + L-aspartate 4-semialdehyde ⇌ L-homoserine zwitterion + NAD(+)  (intracellular)
   Genes: lmo4a_2549
   KEGG R01773

4. L-homoserine:NADP+ oxidoreductase (MNXR3045_i), EC 1.1.1.3
   H(+) + L-aspartate 4-semialdehyde + NADPH ⇌ L-homoserine zwitterion + NADP(+)  (intracellular)
   Genes: lmo4a_2549
   KEGG R01775

5. 2,3,4,5-Tetrahydrodipicolinate:NADP+ oxidoreductase (MNXR1556_i), EC 1.3.1.26
   H(+) + NADPH + (S)-2,3-dihydrodipicolinate ⇌ (S)-2,3,4,5-tetrahydrodipicolinate(2-) + NADP(+)  (intracellular)
   Genes: lmo4a_1964
   KEGG R04199

6. LysW-gamma-L-alpha-aminoadipate 6-semialdehyde:NADP+ 6-oxidoreductase (phosphorylating) (MNXR19007_i), EC 1.2.1.-
   H(+) + LysW-gamma-L-alpha-aminoadipyl 6-phosphate + NADPH ⇌ 2 H(+) + LysW-gamma-L-alpha-aminoadipate 6-semialdehyde + NADP(+) + phosphate  (intracellular)
   Genes: lmo4a_0016
   KEGG R09777

7. 2,3,4,5-Tetrahydrodipicolinate:NAD+ oxidoreductase (MNXR15595_i), EC 1.3.1.26
   H(+) + NADH(2-) + (S)-2,3-dihydrodipicolinate ⇌ (S)-2,3,4,5-tetrahydrodipicolinate(2-) + NAD(+)  (intracellular)
   Genes: lmo4a_1964
   KEGG R04198

8. Acetyl-CoA:L-2,3,4,5-tetrahydrodipicolinate N2-acetyltransferase (MNXR7835_i), EC 2.3.1.89
   H2O + acetyl-CoA(4-) + (S)-2,3,4,5-tetrahydrodipicolinate(2-) ⇌ CoA + (S)-2-acetamido-6-oxopimelate(2-)  (intracellular)
   Genes: lmo4a_1027
   KEGG R04364

9. R04467 (MNXR36038_i), EC 2.6.1.-
   (S)-2-acetamido-6-oxopimelate(2-) + L-glutamate ⇌ N-acetyl-LL-2,6-diaminopimelate(1-) + 2-oxoglutarate  (intracellular)
   Genes: lmo4a_1022
   KEGG R04467

10. N6-Acetyl-LL-2,6-diaminoheptanedioate amidohydrolase (MNXR6536_i), EC 3.5.1.47
   acetate + (2S,6S)-2,6-diaminopimelic acid dizwitterion ⇌ N-acetyl-LL-2,6-diaminopimelate(1-) + H2O  (intracellular)
   Genes: lmo4a_1028
   KEGG R02733

11. L-aspartate-4-semialdehyde hydro-lyase [adding pyruvate and cyclizing; (2S,4S)-4-hydroxy-2,3,4,5-tetrahydrodipicolinate-forming] (MNXR61396_i), EC 4.3.3.-, 4.3.3.7
   pyruvate + L-aspartate 4-semialdehyde ⇌ H(+) + H2O + (4S)-4-hydroxy-2,3,4,5-tetrahydro-(2S)-dipicolinate  (intracellular)
   Genes: lmo4a_1493
   KEGG R10147

12. UDP-N-acetylmuramoyl-L-alanyl-D-glutamyl-meso-2,6-diaminoheptanedioate:D-alanyl-D-alanine ligase(ADP-forming) (MNXR5251_i), EC 6.3.2.10, 6.3.2.15
   H(+) + UDP-N-acetylmuramoyl-L-alanyl-D-glutamyl-6-carboxy-L-lysyl-D-alanyl-D-alanine + ADP + phosphate ⇌ UDP-N-acetylmuramoyl-L-alanyl-D-gamma-glutamyl-meso-2,6-diaminoheptanedioate(4-) + ATP + D-alanyl-D-alanine  (intracellular)
   Genes: lmo4a_0867
   KEGG R04617

13. UDP-N-acetylmuramoyl-L-alanyl-D-glutamate:(L)-meso-2,6-diaminoheptanedioate gamma-ligase (ADP-forming) (MNXR5186_i), EC 6.3.2.13
   H(+) + UDP-N-acetylmuramoyl-L-alanyl-D-gamma-glutamyl-meso-2,6-diaminoheptanedioate(4-) + ADP + phosphate ⇌ ATP + meso-2,6-diaminopimelic acid dizwitterion + UDP-N-acetylmuramoyl-L-alanyl-D-glutamate(4-)  (intracellular)
   Genes: lmo4a_2087
   KEGG R02788

14. LL-2,6-Diaminoheptanedioate 2-epimerase (MNXR1432_i), EC 5.1.1.7
   (2S,6S)-2,6-diaminopimelic acid dizwitterion ⇌ meso-2,6-diaminopimelic acid dizwitterion  (intracellular)
   Genes: lmo4a_2069
   KEGG R02735

15. meso-2,6-diaminoheptanedioate carboxy-lyase (L-lysine-forming) (MNXR1430_i), EC 4.1.1.20
   H(+) + meso-2,6-diaminopimelic acid dizwitterion ⇌ CO(2) + L-lysinium(1+)  (intracellular)
   Genes: lmo4a_2009
   KEGG R00451

16. N-Succinyl-LL-2,6-diaminoheptanedioate amidohydrolase (MNXR4792_i), EC 3.5.1.18
   succinate(2-) + (2S,6S)-2,6-diaminopimelic acid dizwitterion ⇌ N-(3-carboxylatopropionyl)-LL-2,6-diaminopimelate(2-) + H2O  (intracellular)
   Genes: lmo4a_0286 or lmo4a_1680
   KEGG R02734

17. 2-Hydroxybutane-1,2,4-tricarboxylate hydro-lyase (MNXR3441_i), EC 4.2.1.114, 4.2.1.36, 4.2.1.79
   H2O + but-1-ene-1,2,4-tricarboxylate ⇌ (2R)-homocitrate  (intracellular)
   Genes: lmo4a_1701
   KEGG R03444